Organism: Bos taurus
Category: Metabolic
Propagated by homology from PW024391

Reactions among these elements:
1. Dihydroxyacetone phosphate + NADH => Glycerol 3-phosphate + NAD; catalyst: Glycerol-3-phosphate dehydrogenase [NAD(+)], cytoplasmic (GPD1)
2. Erucoyl-CoA + Glycerol 3-phosphate => Coenzyme A + LysoPA(22:1(13Z)/0:0); catalyst: Glycerol-3-phosphate acyltransferase (GNPAT)
3. LysoPA(22:1(13Z)/0:0) + Palmitoleyl-CoA => Coenzyme A + PA(22:1(13Z)/16:1(9Z)); catalyst: 1-Acyl-sn-glycerol-3-phosphate acyltransferase
4. PA(22:1(13Z)/16:1(9Z)) + Water => DG(22:1(13Z)/16:1(9Z)/0:0) + Phosphate; catalyst: Phosphatidate phosphatase
5. DG(22:1(13Z)/16:1(9Z)/0:0) + Docosadienoyl-CoA => TG(22:1(13Z)/16:1(9Z)/22:2(13Z,16Z)) + Coenzyme A; catalyst: Diacylglycerol O-acyltransferase

Proteins:
Glycerol-3-phosphate dehydrogenase [NAD(+)], cytoplasmic (GPD1, Q5EA88)

Metabolites:
Coenzyme A; DG(22:1(13Z)/16:1(9Z)/0:0); Dihydroxyacetone phosphate; Docosadienoyl-CoA; Erucoyl-CoA; Glycerol 3-phosphate; Hydrogen Ion; LysoPA(22:1(13Z)/0:0); NAD; NADH; PA(22:1(13Z)/16:1(9Z)); Palmitoleyl-CoA; Phosphate; TG(22:1(13Z)/16:1(9Z)/22:2(13Z,16Z)); Water

Description:
A triglyceride (TG, triacylglycerol, TAG, or triacylglyceride) is an ester derived from glycerol and three fatty acids. Triglycerides are the main constituents of body fat in humans and other animals, as well as vegetable fat. They are also present in the blood to enable the bidirectional transference of adipose fat and blood glucose from the liver, and are a major component of human skin oils. (Wikipedia) De novo biosynthesis of triglycerides is also known as the phosphatidic acid pathway, and it is mainly associated with the liver and adipose tissue. All membrane-localized enzymes are coloured dark green in the image. First, dihydroxyacetone phosphate (or glycerone phosphate) from glycolysis is used by the cytosolic enzyme glycerol-3-phosphate dehydrogenase [NAD(+)] to synthesize sn-glycerol 3-phosphate. Second, the mitochondrial outer membrane enzyme glycerol-3-phosphate acyltransferase esterifies an acyl-group to the sn-1 position of sn-glycerol 3-phosphate to form 1-acyl-sn-glycerol 3-phosphate (lysophosphatidic acid or LPA). The next three steps are localized to the endoplasmic reticulum membrane. The enzyme 1-acyl-sn-glycerol-3-phosphate acyltransferase converts LPA into phosphatidic acid (1,2-diacyl-sn-glycerol 3-phosphate) by esterifying an acyl-group to the sn-2 position of the glycerol backbone. Next, magnesium-dependent phosphatidate phosphatase catalyzes the conversion of phosphatidic acid into diacylglycerol. Last, the enzyme diacylglycerol O-acyltransferase synthesizes triacylglycerol from diacylglycerol and a fatty acyl-CoA.

Pathway: De Novo Triacylglycerol Biosynthesis TG(22:1(13Z)/16:1(9Z)/22:2(13Z,16Z)) (PW157715)